AGORA 1.03 Yersinia enterocolitica subsp. enterocolitica 8081: Nitrogen metabolism
Organism: Yersinia enterocolitica subsp. enterocolitica 8081
7 reactions and 11 genes.

reaction | equation | compartment | EC | gene rule | PMID
NO3rPmq: Respiratory nitrate reductase, periplasmic (Menaquinol) | Menaquinol 8 [cytosol] + Nitrate [extracellular space] → H2O [extracellular space] + Menaquinone 8 [cytosol] + Nitrite [extracellular space] | several | - | 393305.7.peg.1260 and 393305.7.peg.1261 and 393305.7.peg.1262 and 393305.7.peg.1263 and 393305.7.peg.1264 | -
NO3rPuq: Respiratory nitrate reductase, periplasmic (Ubiquinol) | Nitrate [extracellular space] + Ubiquinol-8 [cytosol] → H2O [extracellular space] + Nitrite [extracellular space] + Ubiquinone-8 [cytosol] | several | - | 393305.7.peg.1260 and 393305.7.peg.1261 and 393305.7.peg.1262 and 393305.7.peg.1263 and 393305.7.peg.1264 | -
NODOx: nitric oxide dioxygenase | NADH + 2 Nitric oxide + 2 O2 → H+ + NAD+ + 2 Nitrate | cytosol | 1.14.12.17 | g.26596.CDS.1349 | -
NO3R1: Nitrate reductase (Ubiquinol-8) | 2 H+ [cytosol] + Nitrate [cytosol] + Ubiquinol-8 [cytosol] → H2O [cytosol] + 2 H+ [extracellular space] + Nitrite [cytosol] + Ubiquinone-8 [cytosol] | several | - | g.26596.CDS.1912 or (g.26596.CDS.1770 and unknown gene and g.26596.CDS.1259 and unknown gene) | -
NO3R2: Nitrate reductase (Menaquinol-8) | 2 H+ [cytosol] + Menaquinol 8 [cytosol] + Nitrate [cytosol] → H2O [cytosol] + 2 H+ [extracellular space] + Menaquinone 8 [cytosol] + Nitrite [cytosol] | several | - | g.26596.CDS.4306 or g.26596.CDS.1912 | -
NTRARy: nitrate reductase NADPH | H+ + NADPH + Nitrate → H2O + NADP+ + Nitrite | cytosol | - | g.26596.CDS.79 | -
NODOy: nitric oxide dioxygenase | NADPH + 2 Nitric oxide + 2 O2 → H+ + NADP+ + 2 Nitrate | cytosol | 1.14.12.17 | g.26596.CDS.1349 | -